Tryptophan metabolism in Zobellia galactanivorans
Subsystem of Zobellia_galactanivorans_SEED_model (sandialabs/RetSynth), a genome-scale metabolic model of Zobellia galactanivorans. It holds 6 reactions and 7 genes.
The model file names no subsystems; reactions are grouped by the subsystem or pathway that their identifiers have in BiGG, VMH, KEGG or MetaCyc, so a group may be only a fragment of its pathway.

reaction | equation | compartment | EC | gene rule | PMID
rxn01438_c0: L-Kynurenine,NADPH:oxygen oxidoreductase (3-hydroxylating) | H+ + L-Kynurenine + O2 + NADPH -> NADP + H2O + 3-Hydroxy-L-kynurenine | cytosol_0 | 1.14.13.9 | kb|g.27051.CDS.58 | -
rxn01930_c0: 3-Hydroxy-L-kynurenine hydrolase | H2O + 3-Hydroxy-L-kynurenine -> H+ + 3-Hydroxyanthranilate + L-Alanine | cytosol_0 | 3.7.1.3 | kb|g.27051.CDS.177 | -
rxn01927_c0: 3-Hydroxyanthranilate:oxygen 3,4-oxidoreductase (decyclizing) | 3-Hydroxyanthranilate + O2 -> H+ + 2-Amino-3-carboxymuconate semialdehyde | cytosol_0 | 1.13.11.6 | kb|g.27051.CDS.1331 | -
rxn02989_c0: rxn02989 | 2-Amino-3-carboxymuconate semialdehyde -> Quinolinate + H2O | cytosol_0 | - | kb|g.27051.CDS.1331 | -
rxn00484_c0: L-Tryptophan decarboxy-lyase | L-Tryptophan + H+ -> Tryptamine + CO2 | cytosol_0 | 4.1.1.28 | kb|g.27051.CDS.3515 or kb|g.27051.CDS.3232 | -
rxn00478_c0: L-tryptophan:oxygen 2,3-oxidoreductase (decyclizing) | L-Tryptophan + O2 -> N-Formylkynurenine | cytosol_0 | 1.13.11.11 | kb|g.27051.CDS.692 or kb|g.27051.CDS.1736 | -